One subsystem of bc1002 (lanl/metconsin), a genome-scale metabolic model of an organism or community that the file does not name: 4 reactions.
The model file names no subsystems; reactions are grouped by the subsystem or pathway that their identifiers have in BiGG, VMH, KEGG or MetaCyc, so a group may be only a fragment of its pathway.

1. 5,10-methylenetetrahydrofolate:NADP+ oxidoreductase, EC 1.5.1.5
   NADP + 5-10-Methylenetetrahydrofolate => NADPH + 5-10-Methenyltetrahydrofolate  (cytosol)

2. 5,10-Methenyltetrahydrofolate 5-hydrolase(decyclizing), EC 3.5.4.9
   H2O + 5-10-Methenyltetrahydrofolate => 10-Formyltetrahydrofolate + H+  (cytosol)

3. 5,6,7,8-Tetrahydrofolate:NAD+ oxidoreductase, EC 1.5.1.3
   2 H+ + Folate + 2 NADH => Tetrahydrofolate + 2 NAD  (cytosol)

4. 5-methyltetrahydrofolate:NAD+ oxidoreductase, EC 1.5.1.20
   5-10-Methylenetetrahydrofolate + H+ + NADH => NAD + 5-Methyltetrahydrofolate  (cytosol)

Subsystem: One carbon pool by folate